Histidine metabolism in Staphylococcus aureus M1565
Subsystem of AGORA2 Staphylococcus aureus M1565, a genome-scale metabolic model of Staphylococcus aureus M1565, version 2.01. It holds 17 reactions and 16 genes.

- ATP + 5-Phospho-alpha-D-ribose 1-diphosphate => Diphosphate + 1-(5-Phosphoribosyl)-ATP in the cytosol. ATP phosphoribosyltransferase (EC 2.4.2.17), encoded by 1158505.3.921_2.peg.
- H2O + 1-(5-Phosphoribosyl)-ATP => H+ + Diphosphate + 1-(5-Phosphoribosyl)-AMP in the cytosol. phosphoribosyl-ATP pyrophosphatase (EC 3.6.1.31), encoded by 1158505.3.913_5_4.peg.
- H2O + 1-(5-Phosphoribosyl)-AMP => 1-(5-Phosphoribosyl)-5-[(5-phosphoribosylamino)methylideneamino]imidazole-4-carboxamide in the cytosol. phosphoribosyl-AMP cyclohydrolase (EC 3.5.4.19), encoded by 1158505.3.913_5_4.peg.
- 1-(5-Phosphoribosyl)-5-[(5-phosphoribosylamino)methylideneamino]imidazole-4-carboxamide <=> 5-[(5-phospho-1-deoxyribulos-1-ylamino)methylideneamino]-1-(5-phosphoribosyl)imidazole-4-carboxamide in the cytosol. 1-(5-phosphoribosyl)-5-[(5-phosphoribosylamino)methylideneamino)imidazole-4-carboxamide isomerase (EC 5.3.1.16), encoded by 1158505.3.915_6.peg.
- L-glutamine + 5-[(5-phospho-1-deoxyribulos-1-ylamino)methylideneamino]-1-(5-phosphoribosyl)imidazole-4-carboxamide => 5-Amino-1-(5-Phospho-D-ribosyl)imidazole-4-carboxamide + D-erythro-1-(Imidazol-4-yl)glycerol 3-phosphate + L-glutamate + H+ in the cytosol. Imidazole-glycerol-3-phosphate synthase (EC 2.4.2.-), encoded by 1158505.3.916_7.peg.
- D-erythro-1-(Imidazol-4-yl)glycerol 3-phosphate => H2O + 3-(Imidazol-4-yl)-2-oxopropyl phosphate in the cytosol. imidazoleglycerol-phosphate dehydratase (EC 4.2.1.19), encoded by 1158505.3.917_8.peg.
- 2-Oxoglutarate + L-Histidinol phosphate <=> L-glutamate + 3-(Imidazol-4-yl)-2-oxopropyl phosphate in the cytosol. Histidinol-phosphate aminotransferase (EC 2.6.1.9), encoded by UEQ_RS12420 and UEQ_RS08800.
- H2O + L-Histidinol phosphate => L-Histidinol + phosphate in the cytosol. histidinol-phosphatase (EC 3.1.3.15), no gene assigned.
- H2O + L-Histidinol + 2 NAD+ => 3 H+ + L-histidine + 2 NADH in the cytosol. histidinol dehydrogenase (EC 1.1.1.23), encoded by 1158505.3.919_15.peg.
- L-histidine => Ammonium + Urocanate in the cytosol. Histidase (EC 4.3.1.3), encoded by UEQ_RS09015.
- H2O + Urocanate => 4-Imidazolone-5-propanoate in the cytosol. Urocanase (EC 4.2.1.49), encoded by UEQ_RS07105.
- 4-Imidazolone-5-propanoate + H2O => N-Formimidoyl-L-glutamate + H+ in the cytosol. Imidazolonepropionase (EC 3.5.2.7), encoded by UEQ_RS07100.
- N-Formimidoyl-L-glutamate + H2O + H+ => Formamide + L-glutamate in the cytosol. formimidoylglutamase (EC 3.5.3.8), encoded by UEQ_RS07120.
- L-Histidinol + NAD+ <=> H+ + L-Histidinal + NADH in the cytosol. L-histidinol:NAD+ oxidoreductase, encoded by UEQ_RS08805.
- H2O + L-Histidinal + NAD+ => 2 H+ + L-histidine + NADH in the cytosol. L-histidinal:NAD+ oxidoreductase, encoded by UEQ_RS08805.
- H2O + imidazole-4-acetaldehyde + NAD+ => 2 H+ + imidazol-4-ylacetate + NADH in the cytosol. Imidazole Acetaldeyde Dehydrogenase (EC 1.2.1.3), encoded by UEQ_RS05485 or UEQ_RS06080.
- H2O + Indole-3-acetamide => indole-3-acetate + Ammonium in the cytosol. iad[c] amidohydrolase (EC 3.5.1.4), encoded by UEQ_RS05625.